One subsystem of SRR9274967.asm1 (Gibbons-Lab/2021_microbiome_course_data), a genome-scale metabolic model of an organism or community that the file does not name: 3 reactions and 2 genes.
The model file names no subsystems; reactions are grouped by the subsystem or pathway that their identifiers have in BiGG, VMH, KEGG or MetaCyc, so a group may be only a fragment of its pathway.

- FMN C17H19N4O9P + H2O → Phosphate + Riboflavin C17H20N4O6 in the cytosol. Acid phosphatase (FMN) (EC 3.1.3.102, 3.1.3.2), encoded by k141_45_57.
- GTP + 3 H2O → 2 5 Diamino 6 hydroxy 4 5 phosphoribosylamino pyrimidine + Formate + 2 H+ + Diphosphate in the cytosol. GTP cyclohydrolase II, no gene assigned.
- 2 5 Diamino 6 hydroxy 4 5 phosphoribosylamino pyrimidine + H2O + H+ → 5-Amino-6-(5'-phosphoribosylamino)uracil + Ammonium in the cytosol. Diaminohydroxyphosphoribosylaminopyrimidine deaminase, encoded by k141_8_6.

Genes: k141_45_57, k141_8_6

Subsystem: Riboflavin metabolism